Collinsella aerofaciens ATCC 25986 (cgj-tang/MAMBO_MCMC_run): Pyruvate metabolism
Organism: Collinsella aerofaciens ATCC 25986
12 reactions and 16 genes.
The model file names no subsystems; reactions are grouped by the subsystem or pathway that their identifiers have in BiGG, VMH, KEGG or MetaCyc, so a group may be only a fragment of its pathway.

1. aldehyde dehydrogenase (aminoacetaldehyde, nad[c]), EC 1.2.1.3
   Aminoacetaldehyde + Water + Nicotinamide adenine dinucleotide ⇌ Glycine + 2 proton + Nicotinamide adenine dinucleotide - reduced  (cytosol)
   Genes: 0000000.0.peg.488 [g16]

2. acetate kinase, EC 2.7.2.1
   acetate + ATP ⇌ Acetyl phosphate + ADP  (cytosol)
   Genes: 0000000.0.peg.333 [g24] and 0000000.0.peg.334 [g25]

3. phosphotransacetylase, EC 2.3.1.8
   Acetyl-CoA + hydrogenphosphate ⇌ Acetyl phosphate + Coenzyme A  (cytosol)
   Genes: 0000000.0.peg.328 [g405]

4. alcohol dehydrogenase (ethanol), EC 1.1.1.1
   ethanol + Nicotinamide adenine dinucleotide ⇌ acetaldehyde + proton + Nicotinamide adenine dinucleotide - reduced  (cytosol)
   Genes: (0000000.0.peg.1924 [g17] and 0000000.0.peg.489 [g68]) or 0000000.0.peg.643 [g18]

5. acetaldehyde dehydrogenase (acetylating), EC 1.2.1.10
   acetaldehyde + Coenzyme A + Nicotinamide adenine dinucleotide ⇌ Acetyl-CoA + proton + Nicotinamide adenine dinucleotide - reduced  (cytosol)
   Genes: 0000000.0.peg.1924 [g17] or 0000000.0.peg.643 [g18]

6. Acetyl-CoA:carbon-dioxide ligase (ADP-forming), EC 6.4.1.2
   Acetyl-CoA + Carboxybiotin-carboxyl-carrier protein → Holocarboxylase (biotin covalent bound to Lys residue of apoC) + Malonyl-CoA  (cytosol)
   Genes: 0000000.0.peg.969 [g20]

7. Pyruvate-flavodoxin oxidoreductase (EC 1.2.7.-), EC 1.2.7.1
   Acetyl-CoA + carbon dioxide + Reduced ferredoxin ⇌ Coenzyme A + Oxidized ferredoxin + proton + pyruvate  (cytosol)
   Genes: 0000000.0.peg.1086 [g384]

8. D-lactate dehydrogenase, EC 1.1.1.28
   (R)-lactate + Nicotinamide adenine dinucleotide ⇌ proton + Nicotinamide adenine dinucleotide - reduced + pyruvate  (cytosol)

9. L-Lactate dehydrogenase, reversible, EC 1.1.2.3
   2 Ferricytochrome c + (S)-lactate ⇌ 2 Ferrocytochrome C + 2 proton + pyruvate  (cytosol)
   Genes: 0000000.0.peg.1047 [g296] or 0000000.0.peg.366 [g297]

10. pyruvate formate lyase, EC 2.3.1.54
   Coenzyme A + pyruvate → Acetyl-CoA + Formate  (cytosol)
   Genes: (0000000.0.peg.813 [g340] and 0000000.0.peg.814 [g341]) or 0000000.0.peg.820 [g357]

11. Formate-hydrogen lyase, EC 1.2.1.2, 1.12.1.2
   Formate + proton → carbon dioxide + Hydrogen  (cytosol)

12. phosphoenolpyruvate carboxylase, reversible, EC 4.1.1.31
   proton + Oxaloacetate + hydrogenphosphate ⇌ carbon dioxide + Water + Phosphoenolpyruvate  (cytosol)
   Genes: 0000000.0.peg.743 [g388] and 0000000.0.peg.744 [g389]

Genes: 0000000.0.peg.488, 0000000.0.peg.1924, 0000000.0.peg.643, 0000000.0.peg.969, 0000000.0.peg.333, 0000000.0.peg.334, 0000000.0.peg.489, 0000000.0.peg.1047, 0000000.0.peg.366, 0000000.0.peg.813, 0000000.0.peg.814, 0000000.0.peg.820, 0000000.0.peg.1086, 0000000.0.peg.743, 0000000.0.peg.744, 0000000.0.peg.328